One subsystem of bin_011 (David-Lee86/min-com-choc), a genome-scale metabolic model of an organism or community that the file does not name: 3 reactions.

1. RXN-15129
   L-cysteine => 2-aminoprop-2-enoate + hydrogen sulfide  (cytosol)

2. RXN-15124
   2-aminoprop-2-enoate => 2-iminopropanoate  (cytosol)

3. RXN-15127
   2-iminopropanoate + H2O => pyruvate + ammonium  (cytosol)

Subsystem: L-cysteine degradation II